ArabidopsisCoreModel (emilpaulitz/PCM): export
Organism: Arabidopsis thaliana
164 reactions.

Boundary reactions, cytosol, leaves the system: O2; L-Alanine; L-Arginine; L-Asparagine; L-Aspartate; L-Cysteine; L-Glutamine; L-Glutamate; Glycine; L-Histidine; L-Isoleucine; L-Leucine; L-Lysine; L-Methionine; L-Phenylalanine; L-Proline; L-Serine; L-Threonine; L-Tryptophan; L-Tyrosine; L-Valine; D-Glucose; D-Fructose; Sucrose; Cellulose, 3 repeat units; Maltose; Trehalose.
Boundary reactions, chloroplast, leaves the system: L-Alanine; L-Arginine; L-Asparagine; L-Aspartate; L-Cysteine; L-Glutamine; L-Glutamate; Glycine; L-Histidine; L-Isoleucine; L-Leucine; L-Lysine; L-Methionine; L-Phenylalanine; L-Proline; L-Serine; L-Threonine; L-Tryptophan; L-Tyrosine; L-Valine; Starch, X+3 glucose units.
Boundary reactions, mitochondrion, leaves the system: L-Alanine; L-Arginine; L-Asparagine; L-Aspartate; L-Cysteine; L-Glutamine; L-Glutamate; Glycine; L-Histidine; L-Isoleucine; L-Leucine; L-Lysine; L-Methionine; L-Phenylalanine; L-Proline; L-Serine; L-Threonine; L-Tryptophan; L-Tyrosine; L-Valine.
Boundary reactions, peroxisome, leaves the system: L-Alanine; L-Arginine; L-Asparagine; L-Aspartate; L-Cysteine; L-Glutamine; L-Glutamate; Glycine; L-Histidine; L-Isoleucine; L-Leucine; L-Lysine; L-Methionine; L-Phenylalanine; L-Proline; L-Serine; L-Threonine; L-Tryptophan; L-Tyrosine; L-Valine.
Boundary reactions, cytosol, closed by default: Adenosylhomocysteine; Fumarate; N-Carbamoyl-L-aspartate; Cytidine 5-monophosphate; 3-Methyl-2-oxobutanoate; Nicotinic acid ribonucleotide; L-Phenylalanine; 5-Phosphoribosyl 1-pyrophosphate; L-Serine; Shikimate; L-Lysine; L-Homocysteine; [FA0705] CoA 16:0 [Palmitoyl-CoA]; [FA0705] CoA 18:0 [Stearoyl-CoA]; [FA0705] CoA 18:1(9Z) [Oleoyl-CoA]; Choline; [FA0705] CoA 18:2(9Z,12Z) [Linoleoyl-CoA]; [FA0705] CoA 18:3(9Z,12Z,15Z) [Linolenoyl-CoA]; 3-beta-D-Galactosyl-sn-glycerol; [FA0201] FA 18:4;O [(15Z)-12-Oxophyto-10,15-dienoate]; 4-Aminobenzoate; p-ABA; trans-Zeatin riboside; Riboflavin; (R)-S-Lactoylglutathione; Trehalose; GDP-L-fucose; Octanoic acid; Decanoic acid; Dodecanoic acid; Tetradecanoic acid; 9beta-Pimara-7,15-diene; (+)-Sandaracopimaradiene; ent-Isokaurene; Primary fluorescent chlorophyll catabolite; ent-Kaurene; alpha-Tocopherol; L-Tryptophan; N-Acetylserotonin; Melatonin; CO; Putrescine; Succinate; myo-Inositol.
Boundary reactions, chloroplast, closed by default: FA 16:0 chain; FA 18:0 chain; FA 18:1(9Z) chain; fatty acid backbone; FA 16:1(7Z) chain; FA 16:2(7Z,10Z) chain; FA 16:3(7Z,10Z,13Z) chain; FA 18:2(9Z,12Z) chain; FA 18:3(9Z,12Z,15Z) chain; MGDG backbone; DGDG backbone; DG backbone; PA backbone; LPA backbone; PG backbone; CDP-DG C34 backbone; PGP backbone; PC backbone; SQDG backbone; MGMG backbone; TG backbone; Phytyl chain; Chlorophyll backbone; Lipid backbone; Lipid chain; Lipid; Nerylneryl diphosphate; (S)-Limonene; (+)-Linalool; beta-Alanine; alpha-Tocotrienol; beta-Tocotrienol; Betaine.